KB1 (AGStecher/OMM12-Resource): nitric oxide biosynthesis I (plants)
Organism: Enterococcus faecalis
4 reactions and 1 gene.

- 3 O2 + NADPH + 2 L-Arginine -> 2 H2O + H+ + NADP + 2 Citrulline + 2 NO in the cytosol. L-Arginine,NADPH:oxygen oxidoreductase (nitric-oxide-forming) (EC 1.14.13.39), encoded by QQR11110_1.
- H+ + O2 + NADPH + L-Arginine -> H2O + NADP + N-(omega)-Hydroxyarginine in the cytosol. L-Arginine,NADPH:oxygen oxidoreductase (N-(omega)-hydroxyarginine-forming) (EC 1.14.13.39), encoded by QQR11110_1.
- 2 O2 + NADPH + 2 N-(omega)-Hydroxyarginine -> 2 H2O + H+ + NADP + 2 Citrulline + 2 NO in the cytosol. N-(omega)-Hydroxyarginine,NADPH:oxygen oxidoreductase (EC 1.14.13.39), encoded by QQR11110_1.
- H+ + 4 O2 + 3 NADPH + 2 L-Arginine -> 4 H2O + 3 NADP + 2 Citrulline + 2 NO in the cytosol. L-Arginine,NADPH:oxygen oxidoreductase (nitric-oxide-forming) (EC 1.14.13.39), encoded by QQR11110_1.